212042.8 (emmamglass/PATHGENN): Nicotinate and nicotinamide metabolism
Organism: Anaplasma phagocytophilum str. HZ
10 reactions and 7 genes.
The model file names no subsystems; reactions are grouped by the subsystem or pathway that their identifiers have in BiGG, VMH, KEGG or MetaCyc, so a group may be only a fragment of its pathway.
The model names genes by KEGG entries, such as aph:APH_1265. These are probably homologs, not this organism's own genes.

1. Nicotinamide-D-ribonucleotide amidohydrolase, EC 3.5.1.42
   Nicotinamide ribonucleotide + H2O <-> Nicotinate ribonucleotide + NH3  (cytosol)
   Genes: aph:APH_1265

2. Atp:Nicotinamide-Nucleotide Adenylyltransferase, Nucleus, EC 2.7.7.1, 2.7.7.18
   ATP + Nicotinate ribonucleotide -> Deamido-NAD + PPi  (cytosol)
   Genes: bex:A11Q_2530 or aph:APH_0791

3. Nad(+) Synthetase, EC 6.3.1.5, 6.3.5.1
   ATP + NH3 + Deamido-NAD -> NAD + PPi + AMP + 2 H+  (cytosol)
   Genes: aph:APH_0852

4. Nicotinate D-ribonucleotide phosphohydrolase, EC 3.1.3.5
   H2O + Nicotinate ribonucleotide -> Nicotinate D-ribonucleoside + Phosphate  (cytosol)
   Genes: apy:YYU_02530

5. Atp:Nicotinamide-Nucleotide Adenylyltransferase, Nucleus, EC 2.7.7.1, 2.7.7.18
   ATP + Nicotinamide ribonucleotide <-> NAD + PPi  (cytosol)
   Genes: bex:A11Q_2530 or aph:APH_0791

6. Nicotinamide ribonucleotide phosphohydrolase, EC 3.1.3.5
   H2O + Nicotinamide ribonucleotide <-> N-Ribosylnicotinamide + Phosphate  (cytosol)
   Genes: apy:YYU_02530

7. Quinolinate Synthase, EC 2.5.1.72
   Iminoaspartate + Glycerone-phosphate -> 2 H2O + Phosphate + H+ + Quinolinate  (cytosol)
   Genes: aph:APH_0026

8. Rxnbwi-19.X, EC 2.7.1.23
   ATP + NAD <-> NADP + ADP + H+  (cytosol)
   Genes: aph:APH_0089

9. Nicotinamide D-Ribonucleotide Phosphoribohydrolase, EC 3.2.2.14
   H2O + Nicotinamide ribonucleotide <-> Nicotinamide + H+ + alpha-D-Ribose 5-phosphate  (cytosol)

10. Nicotinamide D-ribonucleotide phosphoribohydrolase, EC 3.2.2.14, 3.2.2.6
   H2O + Nicotinamide ribonucleotide <-> H+ + ribose-5-phosphate + Nicotinamide  (cytosol)

Genes: aph:APH_1265, bex:A11Q_2530, aph:APH_0791, apy:YYU_02530, aph:APH_0026, aph:APH_0852, aph:APH_0089